# Microbial metabolism in diverse environments - Leisingera aquaemixtae (part 1 of 2)
KEGG pathway laqu01120
Organism: Leisingera aquaemixtae (Prokaryotes > Bacteria > Alphaproteobacteria > Leisingera)
The steps and any description are KEGG's general ones. This genome's genes are matched to them by orthology.
Class: Pathway map

Ethylmalonyl pathway (module M00373, complete in this genome):
1. Acetyl-CoA <=> Acetoacetyl-CoA. 2 Acetyl-CoA <=> CoA + Acetoacetyl-CoA (R00238, EC 2.3.1.16, 2.3.1.9). Catalysed by acetyl-CoA C-acetyltransferase: R2C4_10530, R2C4_13785, R2C4_17295, R2C4_19060, R2C4_20235.
2. Acetoacetyl-CoA <=> (R)-3-Hydroxybutanoyl-CoA. (R)-3-Hydroxybutanoyl-CoA + NADP+ <=> Acetoacetyl-CoA + NADPH + H+ (R01977, EC 1.1.1.36). Catalysed by acetoacetyl-CoA reductase: phbB (R2C4_13790).
3. (R)-3-Hydroxybutanoyl-CoA <=> Crotonoyl-CoA. (R)-3-Hydroxybutanoyl-CoA <=> Crotonoyl-CoA + H2O (R03027, EC 4.2.1.55). Catalysed by 3-hydroxybutyryl-CoA dehydratase: R2C4_12595.
4. Crotonoyl-CoA <=> (2S)-Ethylmalonyl-CoA. (2S)-Ethylmalonyl-CoA + NADP+ <=> Crotonoyl-CoA + CO2 + NADPH + H+ (R09291, EC 1.3.1.85). Catalysed by crotonyl-CoA carboxylase/reductase: ccrA (R2C4_13535).
5. (2S)-Ethylmalonyl-CoA <=> (2R)-Ethylmalonyl-CoA (R09979, EC 5.1.99.1). Catalysed by methylmalonyl-CoA/ethylmalonyl-CoA epimerase: mce (R2C4_12325).
6. (2R)-Ethylmalonyl-CoA <=> (2S)-Methylsuccinyl-CoA (R09292, EC 5.4.99.63). Catalysed by ethylmalonyl-CoA mutase: R2C4_13550.
7. (2S)-Methylsuccinyl-CoA <=> 2-Methylfumaryl-CoA. (2S)-Methylsuccinyl-CoA + Electron-transferring flavoprotein <=> 2-Methylfumaryl-CoA + Reduced electron-transferring flavoprotein (R09293, EC 1.3.8.12). Catalysed by (2S)-methylsuccinyl-CoA dehydrogenase: R2C4_16280.
8. 2-Methylfumaryl-CoA <=> L-erythro-3-Methylmalyl-CoA. L-erythro-3-Methylmalyl-CoA <=> 2-Methylfumaryl-CoA + H2O (R05076, EC 4.2.1.148). Catalysed by 2-methylfumaryl-CoA hydratase: R2C4_13620.
9. L-erythro-3-Methylmalyl-CoA <=> Propanoyl-CoA + Glyoxylate. Propanoyl-CoA + Glyoxylate <=> L-erythro-3-Methylmalyl-CoA (R00934, EC 4.1.3.24). Catalysed by malyl-CoA/(S)-citramalyl-CoA lyase: R2C4_14570, R2C4_19790.
10. Glyoxylate <=> L-Malyl-CoA. L-Malyl-CoA <=> Acetyl-CoA + Glyoxylate (R00473, EC 4.1.3.24). Catalysed by malyl-CoA/(S)-citramalyl-CoA lyase: R2C4_14570, R2C4_19790.
11. L-Malyl-CoA <=> (S)-Malate. L-Malyl-CoA + H2O <=> (S)-Malate + CoA (R10612, EC 3.1.2.30). Catalysed by (3S)-malyl-CoA thioesterase: R2C4_13635.
12. From the product of step 9: Propanoyl-CoA <=> (S)-Methylmalonyl-CoA. ATP + Propanoyl-CoA + HCO3- <=> ADP + Orthophosphate + (S)-Methylmalonyl-CoA (R01859, EC 6.4.1.3). Catalysed by propionyl-CoA carboxylase alpha subunit: R2C4_11255; propionyl-CoA carboxylase beta subunit: R2C4_11290.
13. (S)-Methylmalonyl-CoA <=> (R)-Methylmalonyl-CoA. (R)-Methylmalonyl-CoA <=> (S)-Methylmalonyl-CoA (R02765, EC 5.1.99.1). Catalysed by methylmalonyl-CoA/ethylmalonyl-CoA epimerase: mce.
14. (R)-Methylmalonyl-CoA <=> Succinyl-CoA (R00833, EC 5.4.99.2). Catalysed by methylmalonyl-CoA mutase: scpA (R2C4_11235).

Pentose phosphate pathway, non-oxidative phase, fructose-6P => ribose-5P (module M00007, complete in this genome):
1. D-Fructose 6-phosphate + D-Glyceraldehyde 3-phosphate <=> D-Erythrose 4-phosphate + D-Xylulose 5-phosphate (R01067, EC 2.2.1.1). Catalysed by transketolase: tkt (R2C4_09150).
2. D-Erythrose 4-phosphate + D-Fructose 6-phosphate <=> Sedoheptulose 7-phosphate + D-Glyceraldehyde 3-phosphate. Sedoheptulose 7-phosphate + D-Glyceraldehyde 3-phosphate <=> D-Erythrose 4-phosphate + D-Fructose 6-phosphate (R08575, EC 2.2.1.2). Catalysed by transaldolase: fsa (R2C4_04155).
3. Sedoheptulose 7-phosphate + D-Glyceraldehyde 3-phosphate <=> D-Ribose 5-phosphate + D-Xylulose 5-phosphate (R01641, EC 2.2.1.1). Catalysed by transketolase: tkt.
4. D-Xylulose 5-phosphate <=> D-Ribulose 5-phosphate. D-Ribulose 5-phosphate <=> D-Xylulose 5-phosphate (R01529, EC 5.1.3.1). Catalysed by ribulose-phosphate 3-epimerase: R2C4_13320.
5. D-Ribulose 5-phosphate <=> D-Ribose 5-phosphate. D-Ribose 5-phosphate <=> D-Ribulose 5-phosphate (R01056, EC 5.3.1.6). Catalysed by ribose 5-phosphate isomerase A: rpiA (R2C4_11850).

Denitrification, nitrate => nitrogen (module M00529, complete in this genome):
1. Nitrate <=> Nitrite. Nitrite + Acceptor + H2O <=> Nitrate + Reduced acceptor (R00798, EC 1.7.99.-). Catalysed by assimilatory nitrate reductase catalytic subunit: R2C4_20070; nitrate reductase (cytochrome): napA (R2C4_19145); nitrate reductase (cytochrome), electron transfer subunit: R2C4_19150.
* Alternative to step 1: Nitrate => Nitrite. 2 Ferrocytochrome + Nitrate <=> 2 Ferricytochrome + Nitrite + H2O (R03071, EC 1.9.6.1). Catalysed by nitrate reductase (cytochrome): napA.
2. Nitrite <=> Nitric oxide. Nitric oxide + H2O + Ferricytochrome c <=> Nitrite + Ferrocytochrome c + H+ (R00783, EC 1.7.2.1). Catalysed by nitrite reductase (NO-forming): nirK (R2C4_17705). Alternatively: Nitric oxide + H2O + Oxidized azurin <=> Nitrite + Reduced azurin + H+ (R00785, EC 1.7.2.1). Catalysed by nitrite reductase (NO-forming): nirK.
3. Nitric oxide <=> Nitrous oxide. 2 Nitric oxide + 2 Ferrocytochrome c + 2 H+ <=> Nitrous oxide + 2 Ferricytochrome c + H2O (R00294, EC 1.7.2.5). Catalysed by nitric oxide reductase subunit C: R2C4_03815; nitric oxide reductase subunit B: R2C4_03820.
4. Nitrous oxide <=> Nitrogen. Nitrogen + 2 Ferricytochrome c + H2O <=> Nitrous oxide + 2 Ferrocytochrome c + 2 H+ (R02804, EC 1.7.2.4). Catalysed by nitrous-oxide reductase: nosZ (R2C4_03510).

Entner-Doudoroff pathway, glucose-6P => glyceraldehyde-3P + pyruvate (module M00008, complete in this genome):
1. beta-D-Glucose 6-phosphate <=> D-Glucono-1,5-lactone 6-phosphate. beta-D-Glucose 6-phosphate + NADP+ <=> D-Glucono-1,5-lactone 6-phosphate + NADPH + H+ (R02736, EC 1.1.1.363, 1.1.1.49). Catalysed by glucose-6-phosphate 1-dehydrogenase: zwf (R2C4_08315), zwf (R2C4_14945).
2. D-Glucono-1,5-lactone 6-phosphate <=> 6-Phospho-D-gluconate. D-Glucono-1,5-lactone 6-phosphate + H2O <=> 6-Phospho-D-gluconate (R02035, EC 3.1.1.31). Catalysed by 6-phosphogluconolactonase: pgl (R2C4_08320).
3. 6-Phospho-D-gluconate <=> 2-Dehydro-3-deoxy-6-phospho-D-gluconate. 6-Phospho-D-gluconate <=> 2-Dehydro-3-deoxy-6-phospho-D-gluconate + H2O (R02036, EC 4.2.1.12). Catalysed by phosphogluconate dehydratase: R2C4_14950.
4. 2-Dehydro-3-deoxy-6-phospho-D-gluconate <=> D-Glyceraldehyde 3-phosphate + Pyruvate (R05605, EC 4.1.2.14). Catalysed by 2-dehydro-3-deoxyphosphogluconate aldolase / (4S)-4-hydroxy-2-oxoglutarate aldolase: eda (R2C4_14955).

Ectoine degradation, ectoine => aspartate (module M00919, complete in this genome):
1. Ectoine <=> N(alpha)-Acetyl-L-2,4-diaminobutyrate. Ectoine + H2O <=> N(alpha)-Acetyl-L-2,4-diaminobutyrate (R09800, EC 3.5.4.44). Catalysed by ectoine hydrolase: doeA (R2C4_20340).
2. N(alpha)-Acetyl-L-2,4-diaminobutyrate <=> L-2,4-Diaminobutanoate. N(alpha)-Acetyl-L-2,4-diaminobutyrate + H2O <=> L-2,4-Diaminobutanoate + Acetate (R09801, EC 3.5.1.125). Catalysed by N2-acetyl-L-2,4-diaminobutanoate deacetylase: doeB (R2C4_20345).
3. L-2,4-Diaminobutanoate <=> L-Aspartate 4-semialdehyde. L-Glutamate + L-Aspartate 4-semialdehyde <=> 2-Oxoglutarate + L-2,4-Diaminobutanoate (R06977, EC 2.6.1.76). Catalysed by L-2,4-diaminobutyrate transaminase: R2C4_20420.
4. L-Aspartate 4-semialdehyde <=> L-Aspartate. L-Aspartate 4-semialdehyde + NAD+ + H2O <=> L-Aspartate + NADH + H+ (R09805, EC 1.2.1.-). Catalysed by aspartate-semialdehyde dehydrogenase: R2C4_20415.

Assimilatory nitrate reduction, nitrate => ammonia (module M00531, complete in this genome):
1. Nitrate <=> Nitrite. Reaction R00798 (R2C4_20070, napA, R2C4_19150), as in step 1 of module M00529.
2. Nitrite <=> Ammonia. Ammonia + 3 NAD+ + 2 H2O <=> Nitrite + 3 NADH + 3 H+ (R00787, EC 1.7.1.4). Catalysed by nitrite reductase [NAD(P)H] small subunit: nirD (R2C4_20065); nitrite reductase [NAD(P)H] large subunit: R2C4_20060. Alternatively: Ammonia + 3 NADP+ + 2 H2O <=> Nitrite + 3 NADPH + 3 H+ (R00789, EC 1.7.1.4). Catalysed by nitrite reductase [NAD(P)H] small subunit: nirD; nitrite reductase [NAD(P)H] large subunit: R2C4_20060.

CAM (Crassulacean acid metabolism), dark (module M00168, complete in this genome):
1. Phosphoenolpyruvate + CO2 <=> Oxaloacetate. Orthophosphate + Oxaloacetate <=> H2O + Phosphoenolpyruvate + CO2 (R00345, EC 4.1.1.31). Catalysed by phosphoenolpyruvate carboxylase: R2C4_19820.
2. Oxaloacetate <=> (S)-Malate. (S)-Malate + NAD+ <=> Oxaloacetate + NADH + H+ (R00342, EC 1.1.1.37). Catalysed by malate dehydrogenase: mdh (R2C4_13650).

CAM (Crassulacean acid metabolism), light (module M00169, complete in this genome):
1. (S)-Malate <=> Pyruvate + CO2. (S)-Malate + NADP+ <=> Pyruvate + CO2 + NADPH + H+ (R00216, EC 1.1.1.40). Catalysed by malate dehydrogenase (oxaloacetate-decarboxylating)(NADP+): R2C4_10605, R2C4_18045.
2. Pyruvate <=> Phosphoenolpyruvate. ATP + Pyruvate + Orthophosphate <=> AMP + Phosphoenolpyruvate + Diphosphate (R00206, EC 2.7.9.1). Catalysed by pyruvate, orthophosphate dikinase: R2C4_04540.

3-Hydroxypropionate bi-cycle (module M00376, partly present):
1. Acetyl-CoA <=> Malonyl-CoA. ATP + Acetyl-CoA + HCO3- <=> ADP + Orthophosphate + Malonyl-CoA (R00742, EC 6.4.1.2). Catalysed by acetyl-CoA carboxylase, biotin carboxylase subunit: accC (R2C4_10250); acetyl-CoA carboxylase carboxyl transferase subunit alpha: R2C4_14590; acetyl-CoA carboxylase carboxyl transferase subunit beta: R2C4_19445; acetyl-CoA carboxylase biotin carboxyl carrier protein: accB (R2C4_10245).
2. Malonyl-CoA <=> 3-Oxopropanoate. Reaction R00740. No gene is listed for this step.
3. 3-Oxopropanoate <=> 3-Hydroxypropanoate. Reaction R09289. No gene is listed for this step.
4. 3-Hydroxypropanoate <=> 3-Hydroxypropionyl-CoA. Reaction R09286. No gene is listed for this step.
5. 3-Hydroxypropionyl-CoA <=> Propenoyl-CoA. 3-Hydroxypropionyl-CoA <=> Propenoyl-CoA + H2O (R03045, EC 4.2.1.17). Catalysed by 3-hydroxyacyl-CoA dehydrogenase / enoyl-CoA hydratase / 3-hydroxybutyryl-CoA epimerase: R2C4_10540.
6. Propenoyl-CoA <=> Propanoyl-CoA. Propanoyl-CoA + NADP+ <=> Propenoyl-CoA + NADPH + H+ (R00919, EC 1.3.1.-). Catalysed by acrylyl-CoA reductase (NADPH): R2C4_07620.
7. Propanoyl-CoA <=> (S)-Methylmalonyl-CoA. Reaction R01859 (R2C4_11255, R2C4_11290), as in step 12 of module M00373.
8. (S)-Methylmalonyl-CoA <=> (R)-Methylmalonyl-CoA. Reaction R02765 (mce), as in step 13 of module M00373.
9. (R)-Methylmalonyl-CoA <=> Succinyl-CoA. Reaction R00833 (scpA), as in step 14 of module M00373.
10. Succinyl-CoA <=> Succinate. Reaction R00406. No gene is listed for this step.
11. Succinate <=> Fumarate. Quinone + Succinate <=> Hydroquinone + Fumarate (R02164, EC 1.3.5.1). Catalysed by succinate dehydrogenase flavoprotein subunit: R2C4_13600; succinate dehydrogenase iron-sulfur subunit: R2C4_13595; succinate dehydrogenase cytochrome b subunit: sdhC (R2C4_13610); succinate dehydrogenase membrane anchor subunit: sdhD (R2C4_13605).
12. Fumarate <=> (S)-Malate. (S)-Malate <=> Fumarate + H2O (R01082, EC 4.2.1.2). Catalysed by fumarate hydratase, class II: fumC (R2C4_07570).
13. (S)-Malate <=> L-Malyl-CoA. Reaction R00406. No gene is listed for this step.
14. L-Malyl-CoA <=> Acetyl-CoA + Glyoxylate. Reaction R00473 (R2C4_14570, R2C4_19790), as in step 10 of module M00373.
15. From the product of step 6: Propanoyl-CoA <=> L-erythro-3-Methylmalyl-CoA. Reaction R00934 (R2C4_14570, R2C4_19790), as in step 9 of module M00373.
16. L-erythro-3-Methylmalyl-CoA <=> 2-Methylfumaryl-CoA. Reaction R05076 (R2C4_13620), as in step 8 of module M00373.
17. 2-Methylfumaryl-CoA <=> 3-Methylfumaryl-CoA. Reaction R09283. No gene is listed for this step.
18. 3-Methylfumaryl-CoA <=> (3S)-Citramalyl-CoA. Reaction R09282. No gene is listed for this step.
19. (3S)-Citramalyl-CoA <=> Acetyl-CoA + Pyruvate (R00237, EC 4.1.3.25). Catalysed by malyl-CoA/(S)-citramalyl-CoA lyase: R2C4_14570, R2C4_19790.

Reductive pentose phosphate cycle (Calvin cycle) (module M00165, partly present):
1. CO2 + D-Ribulose 1,5-bisphosphate <=> 3-Phospho-D-glycerate. Reaction R00024. No gene is listed for this step.
2. 3-Phospho-D-glycerate <=> 3-Phospho-D-glyceroyl phosphate. ATP + 3-Phospho-D-glycerate <=> ADP + 3-Phospho-D-glyceroyl phosphate (R01512, EC 2.7.2.3). Catalysed by phosphoglycerate kinase: R2C4_09350.
3. 3-Phospho-D-glyceroyl phosphate <=> D-Glyceraldehyde 3-phosphate. D-Glyceraldehyde 3-phosphate + Orthophosphate + NAD+ <=> 3-Phospho-D-glyceroyl phosphate + NADH + H+ (R01061, EC 1.2.1.12). Catalysed by glyceraldehyde 3-phosphate dehydrogenase (phosphorylating): R2C4_04015, gap (R2C4_09165), gap (R2C4_13285).
4. D-Glyceraldehyde 3-phosphate <=> Glycerone phosphate (R01015, EC 5.3.1.1). Catalysed by triosephosphate isomerase (TIM): R2C4_06680.
5. D-Glyceraldehyde 3-phosphate + Glycerone phosphate <=> D-Fructose 1,6-bisphosphate. D-Fructose 1,6-bisphosphate <=> Glycerone phosphate + D-Glyceraldehyde 3-phosphate (R01068, EC 4.1.2.13). Catalysed by fructose-bisphosphate aldolase, class I: R2C4_11965.
6. D-Fructose 1,6-bisphosphate <=> D-Fructose 6-phosphate. D-Fructose 1,6-bisphosphate + H2O <=> D-Fructose 6-phosphate + Orthophosphate (R00762, EC 3.1.3.11). Catalysed by fructose-1,6-bisphosphatase II / sedoheptulose-1,7-bisphosphatase: glpX (R2C4_05085).
7. D-Fructose 6-phosphate + D-Glyceraldehyde 3-phosphate <=> D-Erythrose 4-phosphate + D-Xylulose 5-phosphate. Reaction R01067 (tkt), as in step 1 of module M00007.
8. D-Erythrose 4-phosphate + Glycerone phosphate <=> Sedoheptulose 1,7-bisphosphate. Sedoheptulose 1,7-bisphosphate <=> Glycerone phosphate + D-Erythrose 4-phosphate (R01829, EC 4.1.2.13). Catalysed by fructose-bisphosphate aldolase, class I: R2C4_11965.
9. From the product of step 7: D-Erythrose 4-phosphate + D-Fructose 6-phosphate <=> Sedoheptulose 7-phosphate + D-Glyceraldehyde 3-phosphate. Reaction R08575 (fsa), as in step 2 of module M00007.
10. From the product of step 8: Sedoheptulose 1,7-bisphosphate <=> Sedoheptulose 7-phosphate. Sedoheptulose 1,7-bisphosphate + H2O <=> Sedoheptulose 7-phosphate + Orthophosphate (R01845, EC 3.1.3.11, 3.1.3.37). Catalysed by fructose-1,6-bisphosphatase II / sedoheptulose-1,7-bisphosphatase: glpX.
11. Sedoheptulose 7-phosphate + D-Glyceraldehyde 3-phosphate <=> D-Ribose 5-phosphate + D-Xylulose 5-phosphate. Reaction R01641 (tkt), as in step 3 of module M00007.
12. D-Ribose 5-phosphate <=> D-Ribulose 5-phosphate. Reaction R01056 (rpiA), as in step 5 of module M00007.
13. From the product of step 11: D-Xylulose 5-phosphate <=> D-Ribulose 5-phosphate. Reaction R01529 (R2C4_13320), as in step 4 of module M00007.
14. D-Ribulose 5-phosphate <=> D-Ribulose 1,5-bisphosphate. Reaction R01523. No gene is listed for this step.

Methylaspartate cycle (module M00740, partly present):
1. Oxaloacetate + Acetyl-CoA <=> Citrate. Citrate + CoA <=> Acetyl-CoA + H2O + Oxaloacetate (R00351, EC 2.3.3.1). Catalysed by citrate synthase: R2C4_09045.
2. Citrate <=> cis-Aconitate. Citrate <=> cis-Aconitate + H2O (R01325, EC 4.2.1.3). Catalysed by aconitate hydratase: acnA (R2C4_09735); aconitate hydratase 2 / 2-methylisocitrate dehydratase: R2C4_00695.
3. cis-Aconitate <=> Isocitrate. Isocitrate <=> cis-Aconitate + H2O (R01900, EC 4.2.1.3). Catalysed by aconitate hydratase: acnA; aconitate hydratase 2 / 2-methylisocitrate dehydratase: R2C4_00695.
4. Isocitrate <=> Oxalosuccinate. Isocitrate + NADP+ <=> Oxalosuccinate + NADPH + H+ (R01899, EC 1.1.1.42). Catalysed by isocitrate dehydrogenase: R2C4_13175.
5. Oxalosuccinate <=> 2-Oxoglutarate. Oxalosuccinate <=> 2-Oxoglutarate + CO2 (R00268, EC 1.1.1.42). Catalysed by isocitrate dehydrogenase: R2C4_13175.
6. 2-Oxoglutarate <=> L-Glutamate. L-Glutamate + NADP+ + H2O <=> 2-Oxoglutarate + Ammonia + NADPH + H+ (R00248, EC 1.4.1.13, 1.4.1.3). Catalysed by glutamate dehydrogenase (NAD(P)+): R2C4_01700, R2C4_05160; glutamate synthase (NADPH) large chain: gltB (R2C4_18350); glutamate synthase (NADPH) small chain: R2C4_18335.
7. L-Glutamate <=> L-threo-3-Methylaspartate. Reaction R00262. No gene is listed for this step.
8. L-threo-3-Methylaspartate <=> Mesaconate. Reaction R03696. No gene is listed for this step.
9. Mesaconate <=> 2-Methylfumaryl-CoA. Reaction R10904. No gene is listed for this step.
10. 2-Methylfumaryl-CoA <=> L-erythro-3-Methylmalyl-CoA. Reaction R05076 (R2C4_13620), as in step 8 of module M00373.
11. L-erythro-3-Methylmalyl-CoA <=> Glyoxylate. Reaction R00934 (R2C4_14570, R2C4_19790), as in step 9 of module M00373.
12. Glyoxylate + Acetyl-CoA <=> L-Malyl-CoA. Reaction R00473 (R2C4_14570, R2C4_19790), as in step 10 of module M00373.
13. L-Malyl-CoA <=> (S)-Malate. Reaction R10612 (R2C4_13635), as in step 11 of module M00373.
14. (S)-Malate <=> Oxaloacetate. Reaction R00342 (mdh), as in step 2 of module M00168.

Reductive citrate cycle (Arnon-Buchanan cycle) (module M00173, partly present):
1. Acetyl-CoA <=> Pyruvate. Reaction R01196 or R10866. No gene is listed for this step.
2. Pyruvate <=> Phosphoenolpyruvate. ATP + Pyruvate + H2O <=> AMP + Phosphoenolpyruvate + Orthophosphate (R00199, EC 2.7.9.2). Catalysed by pyruvate, water dikinase: ppsA (R2C4_01595). Alternatively: Reaction R00206 (R2C4_04540), as in step 2 of module M00169.
3. Phosphoenolpyruvate <=> Oxaloacetate. Reaction R00345 (R2C4_19820), as in step 1 of module M00168.
* Alternative to steps 2-3: Pyruvate <=> Oxaloacetate. ATP + Pyruvate + HCO3- <=> ADP + Orthophosphate + Oxaloacetate (R00344, EC 6.4.1.1). Catalysed by pyruvate carboxylase: R2C4_05740.
4. Oxaloacetate <=> (S)-Malate. Reaction R00342 (mdh), as in step 2 of module M00168.
5. (S)-Malate <=> Fumarate. Reaction R01082 (fumC), as in step 12 of module M00376.
6. Fumarate <=> Succinate. Reaction R02164 (R2C4_13600, R2C4_13595, sdhC, sdhD), as in step 11 of module M00376.
7. Succinate <=> Succinyl-CoA. ATP + Succinate + CoA <=> ADP + Orthophosphate + Succinyl-CoA (R00405, EC 6.2.1.5). Catalysed by succinyl-CoA synthetase alpha subunit: sucD (R2C4_13670); succinyl-CoA synthetase beta subunit: sucC (R2C4_13655).
8. Succinyl-CoA <=> 2-Oxoglutarate. Reaction R01197. No gene is listed for this step.
9. 2-Oxoglutarate <=> Isocitrate. Isocitrate + NADP+ <=> 2-Oxoglutarate + CO2 + NADPH + H+ (R00267, EC 1.1.1.42). Catalysed by isocitrate dehydrogenase: R2C4_13175.
10. Isocitrate <=> cis-Aconitate. Reaction R01900 (acnA, R2C4_00695), as in step 3 of module M00740.
11. cis-Aconitate <=> Citrate. Reaction R01325 (acnA, R2C4_00695), as in step 2 of module M00740.
12. Citrate <=> (3S)-Citryl-CoA. Reaction R01322. No gene is listed for this step.
13. (3S)-Citryl-CoA <=> Oxaloacetate + Acetyl-CoA. Reaction R00354. No gene is listed for this step.

Pentose phosphate pathway (Pentose phosphate cycle) (module M00004, partly present):
1. beta-D-Glucose 6-phosphate <=> D-Glucono-1,5-lactone 6-phosphate. Reaction R02736 (zwf), as in step 1 of module M00008. Alternatively: beta-D-Glucose 6-phosphate + NAD+ <=> D-Glucono-1,5-lactone 6-phosphate + NADH + H+ (R10907, EC 1.1.1.363). Catalysed by glucose-6-phosphate 1-dehydrogenase: zwf.
2. D-Glucono-1,5-lactone 6-phosphate <=> 6-Phospho-D-gluconate. Reaction R02035 (pgl), as in step 2 of module M00008.
3. 6-Phospho-D-gluconate <=> D-Ribulose 5-phosphate. Reaction R01528 or R10221. No gene is listed for this step.
4. D-Ribulose 5-phosphate <=> D-Xylulose 5-phosphate. Reaction R01529 (R2C4_13320), as in step 4 of module M00007.
5. From the product of step 3: D-Ribulose 5-phosphate <=> D-Ribose 5-phosphate. Reaction R01056 (rpiA), as in step 5 of module M00007.
6. D-Ribose 5-phosphate + D-Xylulose 5-phosphate <=> Sedoheptulose 7-phosphate + D-Glyceraldehyde 3-phosphate. Reaction R01641 (tkt), as in step 3 of module M00007.
7. Sedoheptulose 7-phosphate + D-Glyceraldehyde 3-phosphate <=> D-Erythrose 4-phosphate + D-Fructose 6-phosphate. Reaction R08575 (fsa), as in step 2 of module M00007.
8. D-Erythrose 4-phosphate + D-Xylulose 5-phosphate <=> D-Fructose 6-phosphate + D-Glyceraldehyde 3-phosphate. Reaction R01067 (tkt), as in step 1 of module M00007.
9. D-Fructose 6-phosphate <=> alpha-D-Glucose 6-phosphate. alpha-D-Glucose 6-phosphate <=> D-Fructose 6-phosphate (R13199, EC 5.3.1.9). Catalysed by glucose-6-phosphate isomerase: R2C4_08325.
10. alpha-D-Glucose 6-phosphate <=> beta-D-Glucose 6-phosphate (R02739, EC 5.3.1.9). Catalysed by glucose-6-phosphate isomerase: R2C4_08325.

Formaldehyde assimilation, serine pathway (module M00346, partly present):
1. Glycine <=> L-Serine. 5,10-Methylenetetrahydrofolate + Glycine + H2O <=> Tetrahydrofolate + L-Serine (R00945, EC 2.1.2.1). Catalysed by glycine hydroxymethyltransferase: R2C4_10630, R2C4_19825.
2. L-Serine <=> Hydroxypyruvate. L-Serine + Glyoxylate <=> Hydroxypyruvate + Glycine (R00588, EC 2.6.1.45). Catalysed by alanine-glyoxylate transaminase / serine-glyoxylate transaminase / serine-pyruvate transaminase: R2C4_11995, R2C4_20925.
3. Hydroxypyruvate <=> D-Glycerate. D-Glycerate + NAD+ <=> Hydroxypyruvate + NADH + H+ (R01388, EC 1.1.1.26, 1.1.1.81). Catalysed by glyoxylate reductase: R2C4_13165; glyoxylate/hydroxypyruvate reductase: R2C4_02645, R2C4_04045.
4. D-Glycerate <=> 2-Phospho-D-glycerate. D-Glycerate + ATP <=> 2-Phospho-D-glycerate + ADP (R08572, EC 2.7.1.165). Catalysed by glycerate 2-kinase: R2C4_19785.
5. 2-Phospho-D-glycerate <=> Phosphoenolpyruvate. 2-Phospho-D-glycerate <=> Phosphoenolpyruvate + H2O (R00658, EC 4.2.1.11). Catalysed by enolase 1/2/3: R2C4_07235.
6. Phosphoenolpyruvate <=> Oxaloacetate. Reaction R00345 (R2C4_19820), as in step 1 of module M00168.
7. Oxaloacetate <=> (S)-Malate. Reaction R00342 (mdh), as in step 2 of module M00168.
8. (S)-Malate <=> L-Malyl-CoA. ATP + (S)-Malate + CoA <=> ADP + Orthophosphate + L-Malyl-CoA (R01256, EC 6.2.1.9). Catalysed by malate-CoA ligase subunit alpha: sucD (R2C4_19810); malate-CoA ligase subunit beta: R2C4_19805.
9. L-Malyl-CoA <=> Glyoxylate. Reaction R00473 (R2C4_14570, R2C4_19790), as in step 10 of module M00373.
10. Glyoxylate <=> Glycine. Reaction R00588 (R2C4_11995, R2C4_20925), as in step 2 of module M00346.

Phenylacetate degradation, phenylaxetate => acetyl-CoA/succinyl-CoA (module M00878, partly present):
1. Phenylacetic acid <=> Phenylacetyl-CoA. ATP + Phenylacetic acid + CoA <=> AMP + Diphosphate + Phenylacetyl-CoA (R02539, EC 6.2.1.30). Catalysed by phenylacetate-CoA ligase: paaF (R2C4_02515).
2. Phenylacetyl-CoA <=> 2-(1,2-Epoxy-1,2-dihydrophenyl)acetyl-CoA. Phenylacetyl-CoA + Oxygen + NADPH + H+ <=> 2-(1,2-Epoxy-1,2-dihydrophenyl)acetyl-CoA + H2O + NADP+ (R09838, EC 1.14.13.149). Catalysed by ring-1,2-phenylacetyl-CoA epoxidase subunit PaaA: paaA (R2C4_13415), R2C4_13440; ring-1,2-phenylacetyl-CoA epoxidase subunit PaaB: R2C4_13420; ring-1,2-phenylacetyl-CoA epoxidase subunit PaaC: paaC (R2C4_13425); ring-1,2-phenylacetyl-CoA epoxidase subunit PaaD: paaJ (R2C4_13430); ring-1,2-phenylacetyl-CoA epoxidase subunit PaaE: paaK (R2C4_13435).
3. 2-(1,2-Epoxy-1,2-dihydrophenyl)acetyl-CoA <=> 2-Oxepin-2(3H)-ylideneacetyl-CoA (R09837, EC 5.3.3.18). Catalysed by 2-(1,2-epoxy-1,2-dihydrophenyl)acetyl-CoA isomerase: R2C4_02505, R2C4_03430, R2C4_09055, R2C4_20255.
4. 2-Oxepin-2(3H)-ylideneacetyl-CoA <=> 3-Oxo-5,6-dehydrosuberyl-CoA semialdehyde. 2-Oxepin-2(3H)-ylideneacetyl-CoA + H2O <=> 3-Oxo-5,6-dehydrosuberyl-CoA semialdehyde (R09836, EC 3.3.2.12). Catalysed by oxepin-CoA hydrolase / 3-oxo-5,6-dehydrosuberyl-CoA semialdehyde dehydrogenase: paaZ (R2C4_02500).
5. 3-Oxo-5,6-dehydrosuberyl-CoA semialdehyde <=> 3-Oxo-5,6-dehydrosuberyl-CoA. 3-Oxo-5,6-dehydrosuberyl-CoA semialdehyde + NADP+ + H2O <=> 3-Oxo-5,6-dehydrosuberyl-CoA + NADPH + H+ (R09820, EC 1.2.1.91). Catalysed by oxepin-CoA hydrolase / 3-oxo-5,6-dehydrosuberyl-CoA semialdehyde dehydrogenase: paaZ.
6. 3-Oxo-5,6-dehydrosuberyl-CoA <=> 5-Carboxy-2-pentenoyl-CoA. 3-Oxo-5,6-dehydrosuberyl-CoA + CoA <=> 5-Carboxy-2-pentenoyl-CoA + Acetyl-CoA (R09839, EC 2.3.1.223). Catalysed by 2-(1,2-epoxy-1,2-dihydrophenyl)acetyl-CoA isomerase: R2C4_02505, R2C4_03430, R2C4_09055, R2C4_20255.
7. 5-Carboxy-2-pentenoyl-CoA <=> (3S)-3-Hydroxyadipyl-CoA. 5-Carboxy-2-pentenoyl-CoA + H2O <=> (3S)-3-Hydroxyadipyl-CoA (R06942, EC 4.2.1.17). Catalysed by 3-hydroxyacyl-CoA dehydrogenase / enoyl-CoA hydratase / 3-hydroxybutyryl-CoA epimerase: R2C4_10540.
8. (3S)-3-Hydroxyadipyl-CoA <=> 3-Oxoadipyl-CoA. (3S)-3-Hydroxyadipyl-CoA + NAD+ <=> 3-Oxoadipyl-CoA + NADH + H+ (R06941, EC 1.1.1.157, 1.1.1.35). Catalysed by 3-hydroxybutyryl-CoA dehydrogenase: R2C4_16215; 3-hydroxyacyl-CoA dehydrogenase / enoyl-CoA hydratase / 3-hydroxybutyryl-CoA epimerase: R2C4_10540.
9. 3-Oxoadipyl-CoA <=> Succinyl-CoA. Succinyl-CoA + Acetyl-CoA <=> CoA + 3-Oxoadipyl-CoA (R00829, EC 2.3.1.16, 2.3.1.174). Catalysed by acetyl-CoA acyltransferase: R2C4_20235; 3-oxoadipyl-CoA thiolase: pcaF (R2C4_13410).

F420 biosynthesis, archaea (module M00378, partly present):
1. 5-Amino-6-(1-D-ribitylamino)uracil <=> 5-Amino-5-(4-hydroxybenzyl)-6-(D-ribitylimino)-5,6-dihydrouracil. 5-Amino-6-(1-D-ribitylamino)uracil + L-Tyrosine + S-Adenosyl-L-methionine <=> 5-Amino-5-(4-hydroxybenzyl)-6-(D-ribitylimino)-5,6-dihydrouracil + Iminoglycine + L-Methionine + 5'-Deoxyadenosine (R12161, EC 2.5.1.147). Catalysed by FO synthase: cofH (R2C4_00575), cofG (R2C4_00580).
2. 5-Amino-5-(4-hydroxybenzyl)-6-(D-ribitylimino)-5,6-dihydrouracil <=> 7,8-Didemethyl-8-hydroxy-5-deazariboflavin. 5-Amino-5-(4-hydroxybenzyl)-6-(D-ribitylimino)-5,6-dihydrouracil + S-Adenosyl-L-methionine <=> 7,8-Didemethyl-8-hydroxy-5-deazariboflavin + Ammonia + L-Methionine + 5'-Deoxyadenosine (R12162, EC 4.3.1.32). Catalysed by FO synthase: cofH, cofG.
3. New starting compound: (2S)-2-Phospholactate <=> (2S)-Lactyl-2-diphospho-5'-guanosine. (2S)-2-Phospholactate + GTP <=> (2S)-Lactyl-2-diphospho-5'-guanosine + Diphosphate (R09397, EC 2.7.7.68). Catalysed by 2-phospho-L-lactate/phosphoenolpyruvate guanylyltransferase: cofC (R2C4_00565).
4. (2S)-Lactyl-2-diphospho-5'-guanosine + 7,8-Didemethyl-8-hydroxy-5-deazariboflavin <=> Coenzyme F420-0. 7,8-Didemethyl-8-hydroxy-5-deazariboflavin + (2S)-Lactyl-2-diphospho-5'-guanosine <=> Coenzyme F420-0 + GMP (R09398, EC 2.7.8.28). Catalysed by LPPG:FO 2-phospho-L-lactate transferase: R2C4_00570.
5. Coenzyme F420-0 <=> Coenzyme F420-1. Coenzyme F420-0 + GTP + L-Glutamate <=> Coenzyme F420-1 + GDP + Orthophosphate (R09399, EC 6.3.2.31). Catalysed by coenzyme F420-0:L-glutamate ligase / coenzyme F420-1:gamma-L-glutamate ligase: cofE (R2C4_00560).
6. Coenzyme F420-1 <=> Coenzyme F420. Coenzyme F420-1 + GTP + L-Glutamate <=> Coenzyme F420 + GDP + Orthophosphate (R09400, EC 6.3.2.34). Catalysed by coenzyme F420-0:L-glutamate ligase / coenzyme F420-1:gamma-L-glutamate ligase: cofE.

Ectoine biosynthesis, aspartate => ectoine (module M00033, partly present):
1. L-Aspartate <=> 4-Phospho-L-aspartate. ATP + L-Aspartate <=> ADP + 4-Phospho-L-aspartate (R00480, EC 2.7.2.4). Catalysed by aspartate kinase: R2C4_11715.
2. 4-Phospho-L-aspartate <=> L-Aspartate 4-semialdehyde. L-Aspartate 4-semialdehyde + Orthophosphate + NADP+ <=> 4-Phospho-L-aspartate + NADPH + H+ (R02291, EC 1.2.1.11). Catalysed by aspartate-semialdehyde dehydrogenase: R2C4_19580.
3. L-Aspartate 4-semialdehyde <=> L-2,4-Diaminobutanoate. Reaction R06977 (R2C4_20420), as in step 3 of module M00919.
4. L-2,4-Diaminobutanoate <=> N(gamma)-Acetyldiaminobutyrate. Reaction R06978. No gene is listed for this step.
5. N(gamma)-Acetyldiaminobutyrate <=> Ectoine. N(gamma)-Acetyldiaminobutyrate <=> H2O + Ectoine (R06979, EC 4.2.1.108). Catalysed by L-ectoine synthase: R2C4_15610.

Dimethylsulfoniopropionate (DMSP) degradation, demethylation pathway, DMSP => methanethiol (module M00990, partly present):
1. S,S-Dimethyl-beta-propiothetin <=> 3-(Methylthio)propanoate. S,S-Dimethyl-beta-propiothetin + Tetrahydrofolate <=> 3-(Methylthio)propanoate + 5-Methyltetrahydrofolate (R10333, EC 2.1.1.269). Catalysed by dimethylsulfoniopropionate demethylase: R2C4_07615.
2. 3-(Methylthio)propanoate <=> 3-(Methylthio)propanoyl-CoA. ATP + 3-(Methylthio)propanoate + CoA <=> AMP + Diphosphate + 3-(Methylthio)propanoyl-CoA (R10820, EC 6.2.1.44). Catalysed by 3-(methylthio)propionyl---CoA ligase: R2C4_10560, R2C4_15670.
3. 3-(Methylthio)propanoyl-CoA <=> 3-(Methylthio)acryloyl-CoA. 3-(Methylthio)propanoyl-CoA + Acceptor <=> 3-(Methylthio)acryloyl-CoA + Reduced acceptor (R11130, EC 1.3.99.41). Catalysed by 3-(methylsulfanyl)propanoyl-CoA dehydrogenase: R2C4_10510, R2C4_13920.
4. 3-(Methylthio)acryloyl-CoA <=> Methanethiol + Acetaldehyde. Reaction R10936. No gene is listed for this step.

Further reactions:
* Crotonoyl-CoA <=> (S)-3-Hydroxybutanoyl-CoA. (S)-3-Hydroxybutanoyl-CoA <=> Crotonoyl-CoA + H2O (R03026, EC 4.2.1.17). Catalysed by 3-hydroxyacyl-CoA dehydrogenase / enoyl-CoA hydratase / 3-hydroxybutyryl-CoA epimerase: R2C4_10540.
* (S)-3-Hydroxybutanoyl-CoA <=> Acetoacetyl-CoA. (S)-3-Hydroxybutanoyl-CoA + NAD+ <=> Acetoacetyl-CoA + NADH + H+ (R01975, EC 1.1.1.35). Catalysed by 3-hydroxyacyl-CoA dehydrogenase / enoyl-CoA hydratase / 3-hydroxybutyryl-CoA epimerase: R2C4_10540; 3-hydroxyacyl-CoA dehydrogenase: R2C4_13325, R2C4_20230.
* Catechol <=> 2-Hydroxymuconate semialdehyde. Catechol + Oxygen <=> 2-Hydroxymuconate semialdehyde (R00816, EC 1.13.11.2). Catalysed by catechol 2,3-dioxygenase: R2C4_13445.
* 2-Hydroxymuconate <=> gamma-Oxalocrotonate (R03966, EC 5.3.2.6). Catalysed by 4-oxalocrotonate tautomerase: R2C4_00145, R2C4_02965.
* 2-Hydroxy-2,4-pentadienoate <=> 4-Hydroxy-2-oxopentanoate. 2-Hydroxy-2,4-pentadienoate + H2O <=> 4-Hydroxy-2-oxopentanoate (R02601, EC 4.2.1.80). Catalysed by 2-keto-4-pentenoate hydratase: R2C4_19315.
* 4-Methylcatechol <=> 2-Hydroxy-5-methyl-cis,cis-muconic semialdehyde. 4-Methylcatechol + Oxygen <=> 2-Hydroxy-5-methyl-cis,cis-muconic semialdehyde (R05295, EC 1.13.11.2). Catalysed by catechol 2,3-dioxygenase: R2C4_13445.
* 2-Hydroxy-5-methyl-cis,cis-muconate <=> 2-Oxo-5-methyl-cis-muconate (R05389, EC 5.3.2.6). Catalysed by 4-oxalocrotonate tautomerase: R2C4_00145, R2C4_02965.
* 5-Oxopentanoate <=> Glutarate. 5-Oxopentanoate + NAD+ + H2O <=> Glutarate + NADH + H+ (R02401, EC 1.2.1.20). Catalysed by succinate-semialdehyde dehydrogenase / glutarate-semialdehyde dehydrogenase: R2C4_15420.
* Glutaryl-CoA <=> Crotonoyl-CoA. Glutaryl-CoA + Electron-transferring flavoprotein <=> Crotonoyl-CoA + Reduced electron-transferring flavoprotein + CO2 (R02488, EC 1.3.8.6). Catalysed by glutaryl-CoA dehydrogenase: R2C4_08645.
* L-Pipecolate <=> (S)-2,3,4,5-Tetrahydropyridine-2-carboxylate. (S)-2,3,4,5-Tetrahydropyridine-2-carboxylate <=> L-Pipecolate (R08414). Catalysed by L-pipecolate oxidase: R2C4_20785.
* L-2-Aminoadipate 6-semialdehyde <=> L-2-Aminoadipate (R13037). Catalysed by L-aminoadipate-semialdehyde dehydrogenase: R2C4_20790.
* trans-Cinnamate <=> cis-3-(3-Carboxyethenyl)-3,5-cyclohexadiene-1,2-diol. trans-Cinnamate + Oxygen + NADH + H+ <=> cis-3-(3-Carboxyethenyl)-3,5-cyclohexadiene-1,2-diol + NAD+ (R06783, EC 1.14.12.19). Catalysed by 3-phenylpropionate/trans-cinnamate dioxygenase ferredoxin reductase component: R2C4_15210.
* trans-3-Hydroxycinnamate <=> trans-2,3-Dihydroxycinnamate. trans-3-Hydroxycinnamate + Oxygen + NADH + H+ <=> trans-2,3-Dihydroxycinnamate + H2O + NAD+ (R06787, EC 1.14.13.127). Catalysed by 3-(3-hydroxy-phenyl)propionate hydroxylase: R2C4_16655.
* Acetate <=> Acetyl phosphate. ATP + Acetate <=> ADP + Acetyl phosphate (R00315, EC 2.7.2.1). Catalysed by acetate kinase: R2C4_15015.
* Acetate <=> Acetyl-CoA. ATP + Acetate + CoA <=> AMP + Diphosphate + Acetyl-CoA (R00235, EC 6.2.1.1). Catalysed by acetyl-CoA synthetase: acsA (R2C4_01565), R2C4_06190, acs (R2C4_10010).
* Formate + Tetrahydrofolate <=> 10-Formyltetrahydrofolate. Tetrahydrofolate + Formate + ATP <=> ADP + Orthophosphate + 10-Formyltetrahydrofolate (R00943, EC 6.3.4.3). Catalysed by formate--tetrahydrofolate ligase: R2C4_04270, R2C4_19760.
* 10-Formyltetrahydrofolate <=> 5,10-Methenyltetrahydrofolate. 5,10-Methenyltetrahydrofolate + H2O <=> 10-Formyltetrahydrofolate + H+ (R01655, EC 3.5.4.9). Catalysed by methylenetetrahydrofolate dehydrogenase (NADP+) / methenyltetrahydrofolate cyclohydrolase: folD (R2C4_04275), folD (R2C4_19765).
* 5,10-Methenyltetrahydrofolate <=> 5,10-Methylenetetrahydrofolate. 5,10-Methylenetetrahydrofolate + NADP+ <=> 5,10-Methenyltetrahydrofolate + NADPH (R01220, EC 1.5.1.5). Catalysed by methylenetetrahydrofolate dehydrogenase (NADP+) / methenyltetrahydrofolate cyclohydrolase: folD.
* 5,10-Methylenetetrahydrofolate <=> 5-Methyltetrahydrofolate. 5-Methyltetrahydrofolate + NAD+ <=> 5,10-Methylenetetrahydrofolate + NADH + H+ (R07168, EC 1.5.1.54). Catalysed by methylenetetrahydrofolate reductase (NADH): R2C4_03385, R2C4_08845, metF (R2C4_10755).
* Maleic acid <=> Fumarate (R01087, EC 5.2.1.1). Catalysed by maleate isomerase: R2C4_02315, R2C4_02975, eutA (R2C4_20325).
* (2R)-3-Sulfolactate <=> 3-Sulfopyruvate. (2R)-3-Sulfolactate + NAD+ <=> 3-Sulfopyruvate + NADH + H+ (R07136, EC 1.1.1.37). Catalysed by malate dehydrogenase: mdh.
* 3-Sulfopyruvate <=> Sulfoacetaldehyde. 3-Sulfopyruvate <=> Sulfoacetaldehyde + CO2 (R05774, EC 4.1.1.79). Catalysed by sulfopyruvate decarboxylase subunit alpha: comD (R2C4_00630); sulfopyruvate decarboxylase subunit beta: comE (R2C4_00625).
* D-Galactonate <=> 2-Dehydro-3-deoxy-D-galactonate. D-Galactonate <=> 2-Dehydro-3-deoxy-D-galactonate + H2O (R03033, EC 4.2.1.6). Catalysed by galactonate dehydratase: R2C4_00810, R2C4_14730.
* 2-Hydroxy-5-carboxymethylmuconate semialdehyde <=> 5-Carboxymethyl-2-hydroxymuconate. 2-Hydroxy-5-carboxymethylmuconate semialdehyde + NAD+ + H2O <=> 5-Carboxymethyl-2-hydroxymuconate + NADH + H+ (R04418, EC 1.2.1.60). Catalysed by 5-carboxymethyl-2-hydroxymuconic-semialdehyde dehydrogenase: hpaE (R2C4_19620).
* 5-Carboxymethyl-2-hydroxymuconate <=> 5-Carboxy-2-oxohept-3-enedioate (R04379, EC 5.3.3.10). Catalysed by 5-carboxymethyl-2-hydroxymuconate isomerase: R2C4_19625.
* Trimethylamine <=> 2-(Methylthio)ethanesulfonate. Trimethylamine + Coenzyme M <=> 2-(Methylthio)ethanesulfonate + Dimethylamine (R09124, EC 2.1.1.250). Catalysed by trimethylamine---corrinoid protein Co-methyltransferase: R2C4_02360, R2C4_05055, R2C4_08015, R2C4_08650.
* S,S-Dimethyl-beta-propiothetin <=> Dimethyl sulfide + Acrylic acid (R02574, EC 4.4.1.3). Catalysed by dimethylpropiothetin dethiomethylase: R2C4_09100; dimethylpropiothetin dethiomethylase: R2C4_09690.
* 3-Oxopropanoate <=> Acetyl-CoA. 3-Oxopropanoate + CoA + NAD+ <=> Acetyl-CoA + CO2 + NADH + H+ (R00705, EC 1.2.1.18, 1.2.1.27). Catalysed by malonate-semialdehyde dehydrogenase (acetylating) / methylmalonate-semialdehyde dehydrogenase: R2C4_09185.
* 3-Oxopropanoate <=> Acetyl-CoA. 3-Oxopropanoate + CoA + NADP+ <=> Acetyl-CoA + CO2 + NADPH + H+ (R00706, EC 1.2.1.18). Catalysed by malonate-semialdehyde dehydrogenase (acetylating) / methylmalonate-semialdehyde dehydrogenase: R2C4_09185.
* D-Fructose 6-phosphate <=> D-Fructose 1,6-bisphosphate. ATP + D-Fructose 6-phosphate <=> ADP + D-Fructose 1,6-bisphosphate (R00756, EC 2.7.1.11). Catalysed by 6-phosphofructokinase 2: R2C4_01600.
* Oxaloacetate <=> Phosphoenolpyruvate. ATP + Oxaloacetate <=> ADP + Phosphoenolpyruvate + CO2 (R00341, EC 4.1.1.49). Catalysed by phosphoenolpyruvate carboxykinase (ATP): R2C4_16255.
* Sulfate <=> Adenylyl sulfate. ATP + Sulfate <=> Diphosphate + Adenylyl sulfate (R00529, EC 2.7.7.4). Catalysed by sulfate adenylyltransferase: R2C4_12475.
